GEM-MIT1002_DRAM_SEED_model (C-CoMP-STC/GEM-mit1002): D-Alanine metabolism
Organism: Alteromonas macleodii
3 reactions and 3 genes.
The model file names no subsystems; reactions are grouped by the subsystem or pathway that their identifiers have in BiGG, VMH, KEGG or MetaCyc, so a group may be only a fragment of its pathway.

- L-Alanine <-> D-Alanine in the cytosol_0. alanine racemase (EC 5.1.1.1), encoded by MIT1002_00544.
- 2-Oxoglutarate + D-Alanine <-> Pyruvate + D-Glutamate in the cytosol_0. D-Alanine:2-oxoglutarate aminotransferase (EC 2.6.1.21), encoded by MIT1002_02295.
- ATP + 2 D-Alanine -> ADP + Phosphate + H+ + Ala-Ala in the cytosol_0. D-AlanineD-Alanine ligase (ADP-forming) (EC 6.3.2.4), encoded by MIT1002_03023.

Genes: MIT1002_02295, MIT1002_00544, MIT1002_03023